streptorubin B biosynthesis in an organism or community that the file does not name
Subsystem of ec042 (PaulineGHG/aucomana), a genome-scale metabolic model of an organism or community that the file does not name. It holds 19 reactions and 9 genes.

reaction | equation | compartment | EC | gene rule | PMID
RXN-9514: acetoacetyl-[acyl-carrier protein] reductase | an acetoacetyl-[acp] + NADPH + H+ → a (3R)-3-hydroxybutanoyl-[acp] + NADP+ | cytosol | - | EC042_1163 and EC042_3753 | -
4.2.1.58-RXN: (3R)-3-hydroxybutanoyl-[acyl-carrier-protein] hydratase | a (3R)-3-hydroxybutanoyl-[acp] → H2O + a (2E)-but-2-enoyl-[acp] | cytosol | - | EC042_1039 | -
RXN-9657: crotonyl-[acp] reductase | a (2E)-but-2-enoyl-[acp] + NADH + H+ → a butanoyl-[acp] + NAD+ | cytosol | - | EC042_1414 | -
RXN-9516: 3-oxo-hexanoyl-[acyl-carrier protein] synthase | a butanoyl-[acp] + a malonyl-[acp] + H+ → a 3-oxohexanoyl-[acp] + CO2 + a soluble [acyl-carrier protein] | cytosol | - | (EC042_1161) or (EC042_3754 and EC042_3751) or (EC042_2564) or (EC042_1165 and EC042_3754 and EC042_3751) | -
RXN-9518: 3-hydroxyhexanoyl-[acyl-carrier protein] reductase | a 3-oxohexanoyl-[acp] + NADPH + H+ → a (3R)-3-hydroxyhexanoyl-[acp] + NADP+ | cytosol | - | EC042_1163 and EC042_3753 | -
RXN-9520: (3R)-3-Hydroxybutanoyl-[acyl-carrier-protein] hydro-lyase | a (3R)-3-hydroxyhexanoyl-[acp] → a (2E)-hex-2-enoyl-[acp] + H2O | cytosol | - | EC042_1039 | -
RXN-9658: trans hex-2-enoyl-[acp]-reductase | a (2E)-hex-2-enoyl-[acp] + NADH + H+ → a hexanoyl-[acp] + NAD+ | cytosol | - | EC042_1414 | -
RXN-9523: 3-oxo-octanoyl-[acyl-carrier protein] synthase | a hexanoyl-[acp] + a malonyl-[acp] + H+ → a 3-oxooctanoyl-[acp] + CO2 + a soluble [acyl-carrier protein] | cytosol | - | (EC042_2564) or (EC042_1161) or (EC042_1165 and EC042_3754 and EC042_3751) or (EC042_3754 and EC042_3751) | -
RXN-9524: 3-oxo-octanoyl-[acyl-carrier protein] reductase | a 3-oxooctanoyl-[acp] + H+ + NADPH → NADP+ + a (3R)-3-hydroxyoctanoyl-[acp] | cytosol | - | EC042_1163 and EC042_3753 | -
4.2.1.59-RXN: (3R)-3-hydroxyoctanoyl-[acyl-carrier protein] hydro-lyase (oct-2-enoyl-[acyl-carrier protein]-forming) | a (3R)-3-hydroxyoctanoyl-[acp] → a (2E)-oct-2-enoyl-[acp] + H2O | cytosol | - | EC042_1039 | -
RXN-9659: trans oct-2-enoyl-[acp] reductase | a (2E)-oct-2-enoyl-[acp] + NADH + H+ → an octanoyl-[acp] + NAD+ | cytosol | - | EC042_1414 | -
RXN-9527: 3-oxo-decanoyl-[acyl-carrier protein] synthase | an octanoyl-[acp] + a malonyl-[acp] + H+ → a 3-oxodecanoyl-[acp] + CO2 + a soluble [acyl-carrier protein] | cytosol | - | (EC042_3754 and EC042_3751) or (EC042_1161) or (EC042_2564) or (EC042_1165 and EC042_3754 and EC042_3751) | -
RXN-9528: 3-oxo-decanoyl-[acyl-carrier protein] reductase | a 3-oxodecanoyl-[acp] + NADPH + H+ → a (3R)-3-hydroxydecanoyl-[acp] + NADP+ | cytosol | - | EC042_1163 and EC042_3753 | -
RXN-9655: (3R)-3-hydroxydecanoyl-[acyl-carrier protein] hydro-lyase | a (3R)-3-hydroxydecanoyl-[acp] → a (2E)-dec-2-enoyl-[acp] + H2O | cytosol | - | EC042_1039 | -
RXN-9660: trans-Δ2-decenoyl-[acp]-reductase | a (2E)-dec-2-enoyl-[acp] + NADH + H+ → a decanoyl-[acyl-carrier protein] + NAD+ | cytosol | - | EC042_1414 | -
RXN-9531: 3-oxo-dodecanoyl-[acyl-carrier protein] synthase | a decanoyl-[acyl-carrier protein] + a malonyl-[acp] + H+ → a 3-oxododecanoyl-[acp] + CO2 + a soluble [acyl-carrier protein] | cytosol | - | (EC042_1161) or (EC042_3754 and EC042_3751) or (EC042_2564) or (EC042_1165 and EC042_3754 and EC042_3751) | -
RXN-9532: 3-oxo-dodecanoyl-[acyl-carrier protein] reductase | a 3-oxododecanoyl-[acp] + NADPH + H+ → a (3R)-3-hydroxydodecanoyl-[acp] + NADP+ | cytosol | - | EC042_1163 and EC042_3753 | -
RXN-9533: (3R)-3-Hydroxybutanoyl-[acyl-carrier-protein] hydro-lyase | a (3R)-3-hydroxydodecanoyl-[acp] → a (2E)-dodec-2-enoyl-[acp] + H2O | cytosol | - | EC042_1039 | -
RXN-9661: trans dodec-2-enoyl-[acp] reductase | a (2E)-dodec-2-enoyl-[acp] + NADH + H+ → a dodecanoyl-[acp] + NAD+ | cytosol | - | EC042_1414 | -